# Oxidative phosphorylation - Aminobacter sp. Y103A
KEGG pathway amis00190
Organism: Aminobacter sp. Y103A (Prokaryotes > Bacteria > Alphaproteobacteria > Aminobacter)
Projected from a reference pathway through KEGG orthologs, so not all of it need apply to this organism.
Class: Metabolism > Energy metabolism

Reactions
* Succinate + Quinone => Fumarate + Hydroquinone. Quinone + Succinate <=> Hydroquinone + Fumarate (R02164, EC 1.3.5.1). Catalysed by succinate dehydrogenase flavoprotein subunit: Amn_52250; succinate dehydrogenase iron-sulfur subunit: Amn_52220; succinate dehydrogenase cytochrome b subunit: Amn_52270; succinate dehydrogenase membrane anchor subunit: Amn_52260.
* Ubiquinone + NADH + H+ => Ubiquinol + NAD+. Ubiquinone + NADH + H+ + 4 H+ <=> Ubiquinol + NAD+ + 4 H+ (R11945, EC 7.1.1.2). Catalysed by NADH-quinone oxidoreductase subunit A: Amn_35040; NADH-quinone oxidoreductase subunit B: Amn_35030; NADH-quinone oxidoreductase subunit C: Amn_35020; NADH-quinone oxidoreductase subunit D: Amn_35010; NADH-quinone oxidoreductase subunit E: Amn_34980, Amn_35000; NADH-quinone oxidoreductase subunit F: Amn_34990; NADH-quinone oxidoreductase subunit G: Amn_34970; NADH-quinone oxidoreductase subunit H: Amn_34960; NADH-quinone oxidoreductase subunit I: Amn_34950; NADH-quinone oxidoreductase subunit J: Amn_34940; NADH-quinone oxidoreductase subunit K: Amn_34930; NADH-quinone oxidoreductase subunit L: Amn_34920; NADH-quinone oxidoreductase subunit M: Amn_34910; NADH-quinone oxidoreductase subunit N: Amn_34900.

Other genes on the map
* Amn_04810: NADH dehydrogenase [K03885; EC 1.6.5.9]
* Amn_40340: ubiquinol-cytochrome C reductase [K00411; EC 7.1.1.8]
* Amn_40330: cytochrome B [K00412]
* Amn_40320: ribosomal protein P2 [K00413]
* Amn_16170: protoheme IX farnesyltransferase [K02257; EC 2.5.1.141]
* Amn_47030: cytochrome C oxidase subunit IV [K02277; EC 7.1.1.9]
* Amn_16200: cytochrome B562 [K02276; EC 7.1.1.9]
* Amn_47040: bb3-type cytochrome oxidase subunit IV [K02276; EC 7.1.1.9]
* Amn_47050: cytochrome C oxidase [K02276; EC 7.1.1.9]
* Amn_16160: cytochrome C oxidase subunit I [K02274; EC 7.1.1.9]
* Amn_47060: cytochrome C oxidase [K02274; EC 7.1.1.9]
* Amn_pb02080: cytochrome c oxidase subunit I [K15408; EC 7.1.1.9]
* Amn_16150: cytochrome C oxidase subunit II [K02275; EC 7.1.1.9]
* Amn_47070: cytochrome C oxidase [K02275; EC 7.1.1.9]
* Amn_pb02090: cytochrome c oxidase subunit II [K02275; EC 7.1.1.9]
* Amn_16190: cytochrome C oxidase assembly protein [K02258]
* Amn_24420: heme A synthase [K02259; EC 1.17.99.9]
* Amn_13500: cytochrome-c oxidase FixN chain [K00404; EC 7.1.1.9]
* Amn_54090: cytochrome c oxidase, cbb3-type subunit I [K00404; EC 7.1.1.9]
* Amn_13510: cytochrome-c oxidase FixO chain [K00405]
* Amn_54100: cytochrome c oxidase, cbb3-type subunit II [K00405]
* Amn_13520: nitrogen fixation protein FixQ [K00407]
* Amn_54110: FixQ1 nitrogen fixation protein [K00407]
* Amn_13530: cytochrome-c oxidase FixP chain [K00406]
* Amn_54120: cytochrome c oxidase, cbb3-type subunit III [K00406]
* Amn_pa02700: cytochrome D ubiquinol oxidase subunit I [K00425; EC 7.1.1.7]
* Amn_pa02690: ubiquinol oxidase subunit II, cyanide insensitive [K00426; EC 7.1.1.7]
* Amn_07540: cytochrome C [K08738]
* Amn_47020: cytochrome C [K08738]
* Amn_50630: F0F1 ATP synthase subunit alpha [K02111; EC 7.1.2.2, 7.2.2.1]
* Amn_50610: ATP synthase subunit beta [K02112; EC 7.1.2.2, 7.2.2.1]
* Amn_50620: F0F1 ATP synthase subunit gamma [K02115]
* Amn_50640: F0F1 ATP synthase subunit delta [K02113]
* Amn_50600: F0F1 ATP synthase subunit epsilon [K02114]
* Amn_15610: F0F1 ATP synthase subunit A [K02108]
* Amn_46670: F0F1 ATP synthase subunit A [K02108]
* Amn_15630: ATP F0F1 synthase subunit B' [K02109]
* Amn_15640: F0F1 ATP synthase subunit B [K02109]
* Amn_15620: F0F1 ATP synthase subunit C [K02110]
* Amn_51090: inorganic pyrophosphatase [K01507; EC 3.6.1.1]
* Amn_22030: RNA degradosome polyphosphate kinase [K00937; EC 2.7.4.1]
* Amn_09170: polyphosphate kinase 2 [K22468; EC 2.7.4.34]

Modules complete in this genome
* Cytochrome c oxidase, cbb3-type (M00156)
* NADH:quinone oxidoreductase, prokaryotes (M00144)
* Succinate dehydrogenase, prokaryotes (M00149)
* Cytochrome bc1 complex respiratory unit (M00151)
* Cytochrome c oxidase, prokaryotes (M00155)
* F-type ATPase, prokaryotes and chloroplasts (M00157)
